SRR9220391.asm1 (Gibbons-Lab/2021_microbiome_course_data): Reactions with no subsystem
Organism: an organism or community that the file does not name
56 reactions and 49 genes.

- NADH + Phenylacetaldehyde <=> NAD+ + Phenylethyl alcohol in the cytosol. Aryl alcohol dehydrogenase, encoded by k141_18_3.
- Decanoyl-CoA (n-C10:0CoA) + NAD+ => Trans-Dec-2-enoyl-CoA + H+ + NADH in the cytosol. Acyl-CoA dehydrogenase (decanoyl-CoA) (EC 1.3.99.3), encoded by k141_110_3.
- Dodecanoyl-CoA (n-C12:0CoA) + NAD+ => Trans-Dodec-2-enoyl-CoA + H+ + NADH in the cytosol. Acyl-CoA dehydrogenase (dodecanoyl-CoA), encoded by k141_110_3.
- Citrate <=> Cis-Aconitate + H2O in the cytosol. Aconitase I, encoded by k141_51_23.
- Cis-Aconitate + H2O <=> Isocitrate in the cytosol. Aconitase II, encoded by k141_51_23.
- 3'-Phosphoadenylylselenate + Reduced thioredoxin => 2 H+ + Adenosine 3',5'-bisphosphate + Selenite + Oxidized thioredoxin in the cytosol. Phosphoadenylyl selenate reductase  thioredoxin, encoded by k141_151_16 or k141_168_41 or k141_79_24.
- 5-amino-1-(5-phospho-D-ribosyl)imidazole + ATP + CO2 + H2O => 5-Carboxyamino-1-(5-phospho-D-ribosyl)imidazole + ADP + 2 H+ + Phosphate in the cytosol. Phosphoribosylaminoimidazole carboxylase, encoded by k141_96_48.
- 5-Carboxyamino-1-(5-phospho-D-ribosyl)imidazole => 5-amino-1-(5-phospho-D-ribosyl)imidazole-4-carboxylate in the cytosol. Phosphoribosylaminoimidazole carboxymutase, encoded by k141_96_47.
- Chorismate + Ammonia => Anthranilate + H2O + Pyruvate in the cytosol. Anthranilate synthase (NH3), encoded by k141_187_23 and k141_213_89.
- 2 H+ + Pyruvate + Thiamine diphosphate => 2-(alpha-Hydroxyethyl)thiamine diphosphate + CO2 in the cytosol. Pyruvate acetaldehydetransferase (decarboxylating), encoded by k141_100_107 and k141_151_4 and k141_51_60.
- 2-(alpha-Hydroxyethyl)thiamine diphosphate + 2-Oxobutanoate => (S)-2-Aceto-2-hydroxybutanoate + H+ + Thiamine diphosphate in the cytosol. 2-aceto-2-hydroxybutanoate synthase, encoded by k141_100_107 and k141_151_4 and k141_51_60.
- 2-(alpha-Hydroxyethyl)thiamine diphosphate <=> Acetaldehyde + Thiamine diphosphate in the cytosol. PDC, no gene assigned.
- 0.000223 10-Formyltetrahydrofolate + 0.513689 L-Alanine + 0.000223 S-Adenosyl-L-methionine + 0.295792 L-Arginine + 0.241055 L-Asparagine + 0.241055 L-Aspartate + 54.1248 ATP + 0.005205 Calcium + 0.005205 Chloride + 0.000576 CoA + 0.0001 Co2+ + 0.133508 CTP + 0.000709 Copper + 0.09158 L-Cysteine + 0.026166 DATP + 0.027017 DCTP + 0.027017 DGTP + 0.026166 DTTP + 0.000223 FAD + 0.006715 Fe2+ + 0.007808 Iron (Fe3+) + 0.26316 L-Glutamine + 0.26316 L-Glutamate + 0.612638 Glycine + 0.215096 GTP + 48.6015 H2O + 0.094738 L-Histidine + 0.290529 L-Isoleucine + 0.195193 Potassium + 0.450531 L-Leucine + 0.343161 L-Lysine + 0.153686 L-Methionine + 0.008675 Magnesium + 0.000223 5,10-Methylenetetrahydrofolate + 0.000691 Manganese + 0.0001 Menaquinol 8 + 0.001831 NAD+ + 0.000447 NADP+ + 0.185265 L-Phenylalanine + 0.221055 L-Proline + 0.000223 Pyridoxal 5'-phosphate + 0.000223 Riboflavin C17H20N4O6 + 0.215792 L-Serine + 0.004338 Sulfate + 0.000223 5,6,7,8-Tetrahydrofolate + 0.000223 Thiamine diphosphate + 0.253687 L-Threonine + 0.056843 L-Tryptophan + 0.137896 L-Tyrosine + 0.1 Undecaprenyl-diphospho-N-acetylmuramoyl-(N-acetylglucosamine)-L-ala-D-glu-meso-2,6-diaminopimeloyl-D-ala-D-ala + 0.144104 UTP + 0.423162 L-Valine + 0.000341 Zinc => 53.95 ADP + 53.95 H+ + 53.9457 Phosphate + 0.773903 Diphosphate in the cytosol. Biomass reaction, no gene assigned.
- 2-(alpha-Hydroxyethyl)thiamine diphosphate + Pyruvate => (S)-2-Acetolactate + H+ + Thiamine diphosphate in the cytosol. Acetolactate synthase, encoded by k141_100_107 and k141_151_4 and k141_51_60.
- 2 H+ + NADH + Ammonia + Pyruvate => L-Alanine + H2O + NAD+ in the cytosol. L-alanine dehydrogenase, encoded by k141_61_113.
- L-Asparagine + H2O => L-Aspartate + H+ + Ammonia in the cytosol. L-asparaginase, encoded by k141_88_150.
- L-Aspartate + H2O + O2 => Hydrogen peroxide + H+ + Ammonia + Oxaloacetate in the cytosol. L-aspartate oxidase (deaminating; oxaloacetate), encoded by k141_168_33.
- 2 Hydrogen peroxide => 2 H2O + O2 in the periplasm. Catalase  periplasm, encoded by k141_213_167.
- ATP + CO2 + Ammonia => ADP + Carbamoyl phosphate + H+ in the cytosol. Carbamate kinase, encoded by k141_79_2.
- ATP + Ammonia + UTP => ADP + CTP + H+ + Phosphate in the cytosol. CTP synthase (NH3), encoded by k141_49_124.
- Cyanate + 2 H+ + Bicarbonate => 2 CO2 + Ammonia in the cytosol. Cyanate aminohydrolase, encoded by k141_110_88.
- Dihydromonapterin + H+ + NADH => NAD+ + Tetrahydromonapterin in the cytosol. Dihydromonapterin reductase, encoded by k141_106_77.
- 2 5 Diamino 6 hydroxy 4 5 phosphoribosylamino pyrimidine + H2O => 5-Amino-6-(5'-phosphoribosylamino)uracil + Ammonia in the cytosol. Diaminohydroxyphosphoribosylaminopyrimidine deaminase, encoded by k141_169_26.
- N2-Formyl-N1-(5-phospho-D-ribosyl)glycinamide + 2 H+ + 5,6,7,8-Tetrahydrofolate => N1-(5-Phospho-D-ribosyl)glycinamide + H2O + 5,10-Methenyltetrahydrofolate in the cytosol. FGFT, encoded by k141_100_219 or k141_213_49.
- Flavodoxin (oxidized) - obsolete + H+ + NADPH => Flavodoxin (reduced) - obsolete + NADP+ in the cytosol. Flavodoxin reductase (NADPH) (EC 1.19.1.1), encoded by (k141_131_76 and k141_48_59) or (k141_131_76 and k141_50_14).
- H+ + Bicarbonate <=> Carbonic acid in the cytosol. Carboxylic acid dissociation, spontaneous (no gene).
- L-Histidinol + NAD+ => 2 H+ + L-Histidinal + NADH in the cytosol. Histidinol dehydrogenase, encoded by k141_46_120.
- H2O + L-Histidinal + NAD+ => H+ + L-Histidine + NADH in the cytosol. Histidinal dehydrogenase, encoded by k141_46_120.
- H2O + 4 Porphobilinogen => 4 H+ + Hydroxymethylbilane + 4 Ammonia in the cytosol. Hydroxymethylbilane synthase, encoded by k141_151_37.
- 2-Hydroxyphenylacetate + H+ + NADH + O2 => H2O + Homogentisate + NAD+ in the cytosol. 2--hydroxyphenylacetate hydroxylase, no gene assigned.
- H+ + L-Malate => CO2 + L-Lactate in the cytosol. Malolactic enzyme, encoded by k141_18_4.
- 2-C-methyl-D-erythritol 2,4-cyclodiphosphate + 2 Reduced ferredoxin + H+ => 2 Oxidized ferredoxin + 1-hydroxy-2-methyl-2-(E)-butenyl 4-diphosphate + H2O in the cytosol. 2C-methyl-D-erythritol 2,4 cyclodiphosphate dehydratase (FRDX), encoded by k141_100_238.
- Hydrogen peroxide + H+ + NADH => 2 H2O + NAD+ in the cytosol. NADH peroxidase (EC 1.11.1.1), encoded by k141_49_52 or (k141_106_46 and k141_106_47).
- H+ + NADH + O2 => Hydrogen peroxide + NAD+ in the cytosol. NADH oxidase (EC 1.6.3.1, 1.6.3.3), encoded by k141_106_46 or k141_49_52.
- H2O + Phosphonate => Hydrogen + Phosphate in the periplasm. Phosphonate hydrogenase (periplasm), encoded by k141_158_10.
- Farnesyl diphosphate + 4 Isopentenyl diphosphate => All-trans-Heptaprenyl diphosphate + 4 Diphosphate in the cytosol. Prenyl transferase, encoded by k141_175_213.
- L-Threonine => 2-Oxobutanoate + H+ + Ammonia in the cytosol. L-threonine deaminase, encoded by k141_151_8.
- GTP + Thymidine => DTMP + GDP + H+ in the cytosol. Thymidine kinase GTPThymidine, encoded by k141_41_36.
- C'-(3-Indolyl)-glycerol 3-phosphate => Glyceraldehyde 3-phosphate + Indole in the cytosol. Tryptophan synthase, encoded by k141_41_13 and k141_41_14.
- Indole + L-Serine <=> H2O + L-Tryptophan in the cytosol. Tryptophan synthase, encoded by k141_41_13 and k141_41_14.
- Indolepyruvate + L-Phenylalanine <=> Phenylpyruvate + L-Tryptophan in the cytosol. Aromatic amino acid aminotransferase phenylalanine, encoded by k141_106_52.
- 4-Methyl-2-oxopentanoate + L-Phenylalanine <=> L-Leucine + Phenylpyruvate in the cytosol. Aromatic amino acid aminotransferase phenylalanine, encoded by k141_106_52.
- 4-Methyl-2-oxopentanoate + L-Tryptophan <=> Indolepyruvate + L-Leucine in the cytosol. Aromatic amino acid aminotransferase tryptophan, encoded by k141_106_52.
- (S)-3-Methyl-2-oxopentanoate + L-Tryptophan <=> L-Isoleucine + Indolepyruvate in the cytosol. Aromatic amino acid aminotransferase tryptophan, encoded by k141_106_52.
- (S)-3-Methyl-2-oxopentanoate + L-Phenylalanine <=> L-Isoleucine + Phenylpyruvate in the cytosol. Aromatic amino acid aminotransferase phenylalanine, encoded by k141_106_52.
- (S)-3-Methyl-2-oxopentanoate + L-Tyrosine <=> 3-(4-Hydroxyphenyl)pyruvate + L-Isoleucine in the cytosol. Aromatic amino acid aminotransferase tyrosine, encoded by k141_106_52.
- 4-Methyl-2-oxopentanoate + L-Tyrosine <=> 3-(4-Hydroxyphenyl)pyruvate + L-Leucine in the cytosol. Aromatic amino acid aminotransferase tyrosine, encoded by k141_106_52.
- Phenylpyruvate + L-Tyrosine <=> 3-(4-Hydroxyphenyl)pyruvate + L-Phenylalanine in the cytosol. Aromatic amino acid aminotransferase tyrosine, encoded by k141_106_52.
- Indolepyruvate + L-Tyrosine <=> 3-(4-Hydroxyphenyl)pyruvate + L-Tryptophan in the cytosol. Aromatic amino acid aminotransferase tyrosine, encoded by k141_106_52.
- 3'-Phosphoadenylylselenate + Glutaredoxin (reduced) => Glutaredoxin (oxidized) + 2 H+ + Adenosine 3',5'-bisphosphate + Selenite in the cytosol. Phosphoadenylyl selenate reductase  glutaredoxin, encoded by k141_184_60.
- Glutaredoxin (oxidized) + 2 Reduced glutathione => Glutaredoxin (reduced) + Oxidized glutathione in the cytosol. Glutaredoxin reductase (EC 1.8.4.2), encoded by k141_15_88 or k141_184_60 or k141_61_61 or k141_88_83.
- ATP + L-Glutamate + Ammonia => ADP + L-Glutamine + Phosphate in the cytosol. Glutamine synthetase, encoded by k141_131_17.
- L-Glutamine + H2O => L-Glutamate + H+ + Ammonia in the cytosol. Glutaminase, encoded by k141_61_162.
- ATP + L-Glutamate + TRNA (Glu) => AMP + L-Glutamyl-tRNA(Glu) + Diphosphate in the cytosol. Glutamyl tRNA synthetase, encoded by k141_100_130.
- Glyoxylate + 2 H+ + NADH + Ammonia => Glycine + H2O + NAD+ in the cytosol. Glycine oxidoreductase (NADH), encoded by k141_61_113.
- Glycine + H2O + O2 => Glyoxylate + Hydrogen peroxide + H+ + Ammonia in the cytosol. Glycine oxidase, encoded by k141_55_17.